Transport, Outer Membrane Porin in Escherichia coli (genome 562.59215) (part 1 of 2)
Subsystem of BiGGr 562_59215, a genome-scale metabolic model of Escherichia coli (genome 562.59215). It holds 268 reactions and 9 genes.
The model file names no subsystems; reactions are grouped by the subsystem or pathway that their identifiers have in BiGG, VMH, KEGG or MetaCyc, so a group may be only a fragment of its pathway.

reaction | equation | compartment | EC | gene rule | PMID
meso-2,6-Diaminoheptanedioate transport via diffusion (extracellular to periplasm) | meso-2,6-diaminopimelic acid dizwitterion [extracellular space] <-> meso-2,6-diaminopimelic acid dizwitterion [periplasm] | several | - | OOONHCIN_03284 or OOONHCIN_02590 or OOONHCIN_01989 or OOONHCIN_01008 | -
3-hydroxycinnamic acid transport via diffusion (extracellular to periplasm) | trans-3-coumarate [extracellular space] <-> trans-3-coumarate [periplasm] | several | - | OOONHCIN_03284 or OOONHCIN_02590 or OOONHCIN_01989 or OOONHCIN_01008 | -
3-(3-hydroxyphenyl)propionate transport via diffusion (extracellular to periplasm) | 3-(3-hydroxyphenyl)propanoate [extracellular space] <-> 3-(3-hydroxyphenyl)propanoate [periplasm] | several | - | OOONHCIN_02590 or OOONHCIN_01989 or OOONHCIN_01008 or OOONHCIN_03284 | -
Acetate transport via diffusion (extracellular to periplasm) | acetate [extracellular space] <-> acetate [periplasm] | several | - | OOONHCIN_03284 or OOONHCIN_02590 or OOONHCIN_01989 or OOONHCIN_01008 | -
acetaldehyde transport via diffusion (extracellular to periplasm) | acetaldehyde [extracellular space] <-> acetaldehyde [periplasm] | several | - | OOONHCIN_03284 or OOONHCIN_02590 or OOONHCIN_01989 or OOONHCIN_01008 | -
N-acetyl-D-mannosamine transport via diffusion (extracellular to periplasm) | N-acetyl-D-mannosamine [extracellular space] <-> N-acetyl-D-mannosamine [periplasm] | several | - | OOONHCIN_01008 or OOONHCIN_03284 or OOONHCIN_02590 or OOONHCIN_01989 | -
L-glutamate transport via diffusion (extracellular to periplasm) | L-glutamate(1-) [extracellular space] <-> L-glutamate(1-) [periplasm] | several | - | OOONHCIN_03284 or OOONHCIN_02590 or OOONHCIN_01989 or OOONHCIN_01008 | -
Glycine transport via diffusion (extracellular to periplasm) | glycine [extracellular space] <-> glycine [periplasm] | several | - | OOONHCIN_03284 or OOONHCIN_02590 or OOONHCIN_01989 or OOONHCIN_01008 | -
Glyceraldehyde transport via diffusion (extracellular to periplasm) | D-glyceraldehyde [extracellular space] <-> D-glyceraldehyde [periplasm] | several | - | OOONHCIN_03284 or OOONHCIN_02590 or OOONHCIN_01989 or OOONHCIN_01008 | -
Glycine betaine transport via diffusion (extracellular to periplasm) | glycine betaine [extracellular space] <-> glycine betaine [periplasm] | several | - | OOONHCIN_03284 or OOONHCIN_02590 or OOONHCIN_01989 or OOONHCIN_01008 | -
glycerol transport via diffusion (extracellular to periplasm) | glycerol [extracellular space] <-> glycerol [periplasm] | several | - | OOONHCIN_03284 or OOONHCIN_02590 or OOONHCIN_01989 or OOONHCIN_01008 | -
Glycerol-3-phosphate transport via diffusion (extracellular to periplasm) | sn-glycerol 3-phosphate(2-) [extracellular space] <-> sn-glycerol 3-phosphate(2-) [periplasm] | several | - | OOONHCIN_03284 or OOONHCIN_02590 or OOONHCIN_01989 or OOONHCIN_01008 | -
glycolate transport via diffusion (extracellular to periplasm) | glycolate [extracellular space] <-> glycolate [periplasm] | several | - | OOONHCIN_03284 or OOONHCIN_02590 or OOONHCIN_01989 or OOONHCIN_01008 | -
GTP transport via diffusion (extracellular to periplasm) | GTP(4-) [extracellular space] <-> GTP(4-) [periplasm] | several | - | OOONHCIN_01989 or OOONHCIN_01008 or OOONHCIN_03284 or OOONHCIN_02590 | -
proton transport via diffusion (extracellular to periplasm) | hydron [extracellular space] <-> hydron [periplasm] | several | - | OOONHCIN_03284 or OOONHCIN_02590 or OOONHCIN_01989 or OOONHCIN_01008 | -
hydrogen transport via diffusion (extracellular to periplasm) | dihydrogen [extracellular space] <-> dihydrogen [periplasm] | several | - | OOONHCIN_03284 or OOONHCIN_02590 or OOONHCIN_01989 or OOONHCIN_01008 | -
H2O transport via diffusion (extracellular to periplasm) | H2O [extracellular space] <-> H2O [periplasm] | several | - | OOONHCIN_04642 or OOONHCIN_02069 or OOONHCIN_02562 or OOONHCIN_01008 or OOONHCIN_03284 or OOONHCIN_01989 or OOONHCIN_02590 | -
1,5-Diaminopentane transport via diffusion (extracellular to periplasm) | cadaverine(2+) [extracellular space] <-> cadaverine(2+) [periplasm] | several | - | OOONHCIN_03284 or OOONHCIN_02590 or OOONHCIN_01989 or OOONHCIN_01008 | -
(S)-Propane-1,2-diol transport via diffusion (extracellular to periplasm) | (S)-propane-1,2-diol [extracellular space] <-> (S)-propane-1,2-diol [periplasm] | several | - | OOONHCIN_03284 or OOONHCIN_02590 or OOONHCIN_01989 or OOONHCIN_01008 | -
2-dehydro-3-deoxy-D-gluconate transport via diffusion (extracellular to periplasm) | 2-dehydro-3-deoxy-D-gluconate [extracellular space] <-> 2-dehydro-3-deoxy-D-gluconate [periplasm] | several | - | OOONHCIN_03284 or OOONHCIN_02590 or OOONHCIN_01989 or OOONHCIN_01008 | -
D-galacturonate transport via diffusion (extracellular to periplasm) | aldehydo-D-galacturonate [extracellular space] <-> aldehydo-D-galacturonate [periplasm] | several | - | OOONHCIN_03284 or OOONHCIN_02590 or OOONHCIN_01989 or OOONHCIN_01008 | -
D-galactose transport via diffusion (extracellular to periplasm) | alpha-D-galactose [extracellular space] <-> alpha-D-galactose [periplasm] | several | - | OOONHCIN_03284 or OOONHCIN_02590 or OOONHCIN_01989 or OOONHCIN_01008 | -
D-galactarte transport via diffusion (extracellular to periplasm) | galactarate(2-) [extracellular space] <-> galactarate(2-) [periplasm] | several | - | OOONHCIN_03284 or OOONHCIN_02590 or OOONHCIN_01989 or OOONHCIN_01008 | -
D-galactonate transport via diffusion (extracellular to periplasm) | D-galactonate [extracellular space] <-> D-galactonate [periplasm] | several | - | OOONHCIN_03284 or OOONHCIN_02590 or OOONHCIN_01989 or OOONHCIN_01008 | -
Galactitol transport via diffusion (extracellular to periplasm) | galactitol [extracellular space] <-> galactitol [periplasm] | several | - | OOONHCIN_03284 or OOONHCIN_02590 or OOONHCIN_01989 or OOONHCIN_01008 | -
D-glucosamine transport via diffusion (extracellular to periplasm) | 2-ammonio-2-deoxy-D-glucopyranose [extracellular space] <-> 2-ammonio-2-deoxy-D-glucopyranose [periplasm] | several | - | OOONHCIN_03284 or OOONHCIN_02590 or OOONHCIN_01989 or OOONHCIN_01008 | -
gamma-butyrobetaine transport via diffusion (extracellular to periplasm) | 4-(trimethylammonio)butanoate [extracellular space] <-> 4-(trimethylammonio)butanoate [periplasm] | several | - | OOONHCIN_03284 or OOONHCIN_02590 or OOONHCIN_01989 or OOONHCIN_01008 | -
Indole transport via diffusion (extracellular to periplasm) | 3H-indole [extracellular space] <-> 3H-indole [periplasm] | several | - | OOONHCIN_03284 or OOONHCIN_02590 or OOONHCIN_01989 or OOONHCIN_01008 | -
L-lactate transport via diffusion (extracellular to periplasm) | (S)-lactate [extracellular space] <-> (S)-lactate [periplasm] | several | - | OOONHCIN_02590 or OOONHCIN_01989 or OOONHCIN_01008 or OOONHCIN_03284 | -
L-histidine transport via diffusion (extracellular to periplasm) | L-histidine zwitterion [extracellular space] <-> L-histidine zwitterion [periplasm] | several | - | OOONHCIN_03284 or OOONHCIN_02590 or OOONHCIN_01989 or OOONHCIN_01008 | -
Hexanoate transport via diffusion (extracellular to periplasm) | hexanoate [extracellular space] <-> hexanoate [periplasm] | several | - | OOONHCIN_03284 or OOONHCIN_02590 or OOONHCIN_01989 or OOONHCIN_01008 | -
Hypoxanthine transport via diffusion (extracellular to periplasm) | hypoxanthine [extracellular space] <-> hypoxanthine [periplasm] | several | - | OOONHCIN_01008 or OOONHCIN_03284 or OOONHCIN_02590 or OOONHCIN_01989 | -
L-idonate transport via diffusion (extracellular to periplasm) | L-idonate [extracellular space] <-> L-idonate [periplasm] | several | - | OOONHCIN_03284 or OOONHCIN_02590 or OOONHCIN_01989 or OOONHCIN_01008 | -
L-isoleucine transport via diffusion (extracellular to periplasm) | L-isoleucine zwitterion [extracellular space] <-> L-isoleucine zwitterion [periplasm] | several | - | OOONHCIN_03284 or OOONHCIN_02590 or OOONHCIN_01989 or OOONHCIN_01008 | -
inositol transport via diffusion (extracellular to periplasm) | myo-inositol [extracellular space] <-> myo-inositol [periplasm] | several | - | OOONHCIN_03284 or OOONHCIN_02590 or OOONHCIN_01989 or OOONHCIN_01008 | -
potassium transport via diffusion (extracellular to periplasm) | potassium(1+) [extracellular space] <-> potassium(1+) [periplasm] | several | - | OOONHCIN_03284 or OOONHCIN_02590 or OOONHCIN_01989 or OOONHCIN_01008 | -
D-glucarate transport via diffusion (extracellular to periplasm) | D-glucarate(2-) [extracellular space] <-> D-glucarate(2-) [periplasm] | several | - | OOONHCIN_03284 or OOONHCIN_02590 or OOONHCIN_01989 or OOONHCIN_01008 | -
D-gluconate transport via diffusion (extracellular to periplasm) | D-gluconate [extracellular space] <-> D-gluconate [periplasm] | several | - | OOONHCIN_03284 or OOONHCIN_02590 or OOONHCIN_01989 or OOONHCIN_01008 | -
D-glucuronat transport via diffusion (extracellular to periplasm) | D-glucopyranuronate [extracellular space] <-> D-glucopyranuronate [periplasm] | several | - | OOONHCIN_03284 or OOONHCIN_02590 or OOONHCIN_01989 or OOONHCIN_01008 | -
L-glutamine transport via diffusion (extracellular to periplasm) | L-glutamine [extracellular space] <-> L-glutamine [periplasm] | several | - | OOONHCIN_02590 or OOONHCIN_01989 or OOONHCIN_01008 or OOONHCIN_03284 | -
oxygen transport via diffusion (extracellular to periplasm) | dioxygen [extracellular space] <-> dioxygen [periplasm] | several | - | OOONHCIN_03284 or OOONHCIN_02590 or OOONHCIN_01989 or OOONHCIN_01008 | -
Octanoate transport via diffusion (extracellular to periplasm) | octanoate [extracellular space] <-> octanoate [periplasm] | several | - | OOONHCIN_03284 or OOONHCIN_02590 or OOONHCIN_01989 or OOONHCIN_01008 | -
D-lactate transport via diffusion (extracellular to periplasm) | (R)-lactate [extracellular space] <-> (R)-lactate [periplasm] | several | - | OOONHCIN_03284 or OOONHCIN_02590 or OOONHCIN_01989 or OOONHCIN_01008 | -
ornithine transport via diffusion (extracellular to periplasm) | L-ornithinium(1+) [extracellular space] <-> L-ornithinium(1+) [periplasm] | several | - | OOONHCIN_03284 or OOONHCIN_02590 or OOONHCIN_01989 or OOONHCIN_01008 | -
fructoselysine transporter via diffusion (extracellular) | fructosyllysine(1+) [extracellular space] <-> fructosyllysine(1+) [periplasm] | several | - | OOONHCIN_03284 or OOONHCIN_02590 or OOONHCIN_01989 or OOONHCIN_01008 | -
glucose transport via diffusion (extracellular to periplasm) | D-glucopyranose [extracellular space] -> D-glucopyranose [periplasm] | several | - | OOONHCIN_04823 | -
L-aspartate transport via diffusion (extracellular to periplasm) | L-aspartate(1-) [extracellular space] <-> L-aspartate(1-) [periplasm] | several | - | OOONHCIN_03284 or OOONHCIN_02590 or OOONHCIN_01989 or OOONHCIN_01008 | -
L-phenylalanine transport via diffusion (extracellular to periplasm) | L-phenylalanine zwitterion [extracellular space] <-> L-phenylalanine zwitterion [periplasm] | several | - | OOONHCIN_03284 or OOONHCIN_02590 or OOONHCIN_01989 or OOONHCIN_01008 | -
phosphate transport via diffusion (extracellular to periplasm) | phosphate [extracellular space] <-> phosphate [periplasm] | several | - | OOONHCIN_03284 or OOONHCIN_02590 or OOONHCIN_01989 or OOONHCIN_01008 | -
L-rhamnose transport via diffusion (extracellular to periplasm) | L-rhamnopyranose [extracellular space] <-> L-rhamnopyranose [periplasm] | several | - | OOONHCIN_03284 or OOONHCIN_01008 or OOONHCIN_02590 or OOONHCIN_01989 | -
Lactose transport via diffusion (extracellular to periplasm) | lactose [extracellular space] <-> lactose [periplasm] | several | - | OOONHCIN_03284 or OOONHCIN_02590 or OOONHCIN_01989 or OOONHCIN_01008 | -
L-leucine transport via diffusion (extracellular to periplasm) | L-leucine zwitterion [extracellular space] <-> L-leucine zwitterion [periplasm] | several | - | OOONHCIN_03284 or OOONHCIN_02590 or OOONHCIN_01989 or OOONHCIN_01008 | -
L-lysine transport via diffusion (extracellular to periplasm) | L-lysinium(1+) [extracellular space] <-> L-lysinium(1+) [periplasm] | several | - | OOONHCIN_03284 or OOONHCIN_02590 or OOONHCIN_01989 or OOONHCIN_01008 | -
L-Lyxose transport via diffusion (extracellular to periplasm) | L-lyxopyranose [extracellular space] <-> L-lyxopyranose [periplasm] | several | - | OOONHCIN_03284 or OOONHCIN_02590 or OOONHCIN_01989 or OOONHCIN_01008 | -
D-mannose transport via diffusion (extracellular to periplasm) | D-mannopyranose [extracellular space] <-> D-mannopyranose [periplasm] | several | - | OOONHCIN_03284 or OOONHCIN_02590 or OOONHCIN_01989 or OOONHCIN_01008 | -
Mannose 6-phosphate transport via diffusion (extracellular to periplasm) | alpha-D-mannose 6-phosphate(2-) [extracellular space] <-> alpha-D-mannose 6-phosphate(2-) [periplasm] | several | - | OOONHCIN_01008 or OOONHCIN_03284 or OOONHCIN_02590 or OOONHCIN_01989 | -
melibiose transport via diffusion (extracellular to periplasm) | melibiose [extracellular space] <-> melibiose [periplasm] | several | - | OOONHCIN_03284 or OOONHCIN_02590 or OOONHCIN_01989 or OOONHCIN_01008 | -
Dimethyl sulfoxide transport via diffusion (extracellular to periplasm) | dimethyl sulfoxide [extracellular space] <-> dimethyl sulfoxide [periplasm] | several | - | OOONHCIN_03284 or OOONHCIN_02590 or OOONHCIN_01989 or OOONHCIN_01008 | -
D-fructose transport via diffusion (extracellular to periplasm) | beta-D-fructofuranose [extracellular space] <-> beta-D-fructofuranose [periplasm] | several | - | OOONHCIN_03284 or OOONHCIN_02590 or OOONHCIN_01989 or OOONHCIN_01008 | -
L-fucose transport via diffusion (extracellular to periplasm) | alpha-L-fucose [extracellular space] <-> alpha-L-fucose [periplasm] | several | - | OOONHCIN_03284 or OOONHCIN_02590 or OOONHCIN_01989 or OOONHCIN_01008 | -
Fumarate transport via diffusion (extracellular to periplasm) | fumarate(2-) [extracellular space] <-> fumarate(2-) [periplasm] | several | - | OOONHCIN_03284 or OOONHCIN_02590 or OOONHCIN_01989 or OOONHCIN_01008 | -
iron (II) transport via diffusion (extracellular to periplasm) | iron(2+) [extracellular space] <-> iron(2+) [periplasm] | several | - | OOONHCIN_01989 or OOONHCIN_01008 or OOONHCIN_03284 or OOONHCIN_02590 | -
NMN transport via diffusion (extracellular to periplasm) | NMN(-) [extracellular space] <-> NMN(-) [periplasm] | several | - | OOONHCIN_03284 or OOONHCIN_02590 or OOONHCIN_01989 or OOONHCIN_01008 | -
nitrite transport via diffusion (extracellular to periplasm) | nitrite [extracellular space] <-> nitrite [periplasm] | several | - | OOONHCIN_03284 or OOONHCIN_02590 or OOONHCIN_01989 or OOONHCIN_01008 | -
23cAMP transport via diffusion (extracellular to periplasm) | 2',3'-cyclic AMP(1-) [extracellular space] <-> 2',3'-cyclic AMP(1-) [periplasm] | several | - | OOONHCIN_03284 or OOONHCIN_02590 or OOONHCIN_01989 or OOONHCIN_01008 | -
23cCMP transport via diffusion (extracellular to periplasm) | 2',3'-cyclic CMP(1-) [extracellular space] <-> 2',3'-cyclic CMP(1-) [periplasm] | several | - | OOONHCIN_03284 or OOONHCIN_02590 or OOONHCIN_01989 or OOONHCIN_01008 | -
23cUMP transport via diffusion (extracellular to periplasm) | 2',3'-cyclic UMP(1-) [extracellular space] <-> 2',3'-cyclic UMP(1-) [periplasm] | several | - | OOONHCIN_03284 or OOONHCIN_02590 or OOONHCIN_01989 or OOONHCIN_01008 | -
23cGMP transport via diffusion (extracellular to periplasm) | 2',3'-cyclic GMP(1-) [extracellular space] <-> 2',3'-cyclic GMP(1-) [periplasm] | several | - | OOONHCIN_03284 or OOONHCIN_02590 or OOONHCIN_01989 or OOONHCIN_01008 | -
3AMP transport via diffusion (extracellular to periplasm) | 3'-AMP(2-) [extracellular space] <-> 3'-AMP(2-) [periplasm] | several | - | OOONHCIN_03284 or OOONHCIN_02590 or OOONHCIN_01989 or OOONHCIN_01008 | -
3CMP transport via diffusion (extracellular to periplasm) | 3'-CMP(2-) [extracellular space] <-> 3'-CMP(2-) [periplasm] | several | - | OOONHCIN_03284 or OOONHCIN_02590 or OOONHCIN_01989 or OOONHCIN_01008 | -
GDP transport via diffusion (extracellular to periplasm) | GDP(3-) [extracellular space] <-> GDP(3-) [periplasm] | several | - | OOONHCIN_02590 or OOONHCIN_01989 or OOONHCIN_01008 or OOONHCIN_03284 | -
Trimethylamine transport via diffusion (extracellular to periplasm) | trimethylammonium [extracellular space] <-> trimethylammonium [periplasm] | several | - | OOONHCIN_03284 or OOONHCIN_02590 or OOONHCIN_01989 or OOONHCIN_01008 | -
Trimethylamine N-oxide transport via diffusion (extracellular to periplasm) | trimethylamine N-oxide [extracellular space] <-> trimethylamine N-oxide [periplasm] | several | - | OOONHCIN_03284 or OOONHCIN_02590 or OOONHCIN_01989 or OOONHCIN_01008 | -
trehalose transport via diffusion (extracellular to periplasm) | alpha,alpha-trehalose [extracellular space] <-> alpha,alpha-trehalose [periplasm] | several | - | OOONHCIN_03284 or OOONHCIN_02590 or OOONHCIN_01989 or OOONHCIN_01008 | -
L-tryptophan transport via diffusion (extracellular to periplasm) | L-tryptophan zwitterion [extracellular space] <-> L-tryptophan zwitterion [periplasm] | several | - | OOONHCIN_03284 or OOONHCIN_02590 or OOONHCIN_01989 or OOONHCIN_01008 | -
Pantothenate transport via diffusion (extracellular to periplasm) | (R)-pantothenate [extracellular space] <-> (R)-pantothenate [periplasm] | several | - | OOONHCIN_03284 or OOONHCIN_02590 or OOONHCIN_01989 or OOONHCIN_01008 | -
L-tyrosine transport via diffusion (extracellular to periplasm) | L-tyrosine [extracellular space] <-> L-tyrosine [periplasm] | several | - | OOONHCIN_03284 or OOONHCIN_02590 or OOONHCIN_01989 or OOONHCIN_01008 | -
uracil transport via diffusion (extracellular to periplasm) | uracil [extracellular space] <-> uracil [periplasm] | several | - | OOONHCIN_03284 or OOONHCIN_02590 or OOONHCIN_01989 or OOONHCIN_01008 | -
Urea transport via diffusion (extracellular to periplasm) | carbamimidic acid [extracellular space] <-> carbamimidic acid [periplasm] | several | - | OOONHCIN_03284 or OOONHCIN_02590 or OOONHCIN_01989 or OOONHCIN_01008 | -
ethanesulfonate transport via diffusion (extracellular to periplasm) | ethanesulfonate [extracellular space] <-> ethanesulfonate [periplasm] | several | - | OOONHCIN_03284 or OOONHCIN_02590 or OOONHCIN_01989 or OOONHCIN_01008 | -
butanesulfonate transport via diffusion (extracellular to periplasm) | butane-1-sulfonate [extracellular space] <-> butane-1-sulfonate [periplasm] | several | - | OOONHCIN_03284 or OOONHCIN_02590 or OOONHCIN_01989 or OOONHCIN_01008 | -
lipoate transport via diffusion (extracellular to periplasm) | (R)-lipoic acid [extracellular space] <-> (R)-lipoic acid [periplasm] | several | - | OOONHCIN_01989 or OOONHCIN_01008 or OOONHCIN_02590 or OOONHCIN_03284 | -
L-valine transport via diffusion (extracellular to periplasm) | L-valine zwitterion [extracellular space] <-> L-valine zwitterion [periplasm] | several | - | OOONHCIN_03284 or OOONHCIN_02590 or OOONHCIN_01989 or OOONHCIN_01008 | -
xanthine transport via diffusion (extracellular to periplasm) | 7H-xanthine [extracellular space] <-> 7H-xanthine [periplasm] | several | - | OOONHCIN_03284 or OOONHCIN_02590 or OOONHCIN_01989 or OOONHCIN_01008 | -
D-xylose transport via diffusion (extracellular to periplasm) | D-xylopyranose [extracellular space] <-> D-xylopyranose [periplasm] | several | - | OOONHCIN_03284 or OOONHCIN_02590 or OOONHCIN_01989 or OOONHCIN_01008 | -
3-phenylpropionate transport via diffusion (extracellular to periplasm) | 3-phenylpropionate [extracellular space] <-> 3-phenylpropionate [periplasm] | several | - | OOONHCIN_03284 or OOONHCIN_02590 or OOONHCIN_01989 or OOONHCIN_01008 | -
4-aminobutyrate transport via diffusion (extracellular to periplasm) | gamma-aminobutyric acid [extracellular space] <-> gamma-aminobutyric acid [periplasm] | several | - | OOONHCIN_03284 or OOONHCIN_02590 or OOONHCIN_01989 or OOONHCIN_01008 | -
Phosphonate transport via diffusion (extracellular to periplasm) | hydrogenphosphite [extracellular space] <-> hydrogenphosphite [periplasm] | several | - | OOONHCIN_03284 or OOONHCIN_02590 or OOONHCIN_01989 or OOONHCIN_01008 | -
beta D-galactose transport via diffusion (extracellular to periplasm) | beta-D-galactose [extracellular space] <-> beta-D-galactose [periplasm] | several | - | OOONHCIN_01008 or OOONHCIN_03284 or OOONHCIN_02590 or OOONHCIN_01989 | -
putrescine transport via diffusion (extracellular to periplasm) | 1,4-butanediammonium [extracellular space] <-> 1,4-butanediammonium [periplasm] | several | - | OOONHCIN_03284 or OOONHCIN_02590 or OOONHCIN_01989 or OOONHCIN_01008 | -
pyruvate transport via diffusion (extracellular to periplasm) | pyruvate [extracellular space] <-> pyruvate [periplasm] | several | - | OOONHCIN_03284 or OOONHCIN_02590 or OOONHCIN_01989 or OOONHCIN_01008 | -
sulfoaceate transport via diffusion (extracellular to periplasm) | sulfonatoacetate [extracellular space] <-> sulfonatoacetate [periplasm] | several | - | OOONHCIN_01989 or OOONHCIN_01008 or OOONHCIN_03284 or OOONHCIN_02590 | -
D-serine transport via diffusion (extracellular to periplasm) | D-serine [extracellular space] <-> D-serine [periplasm] | several | - | OOONHCIN_03284 or OOONHCIN_02590 or OOONHCIN_01989 or OOONHCIN_01008 | -
L-serine transport via diffusion (extracellular to periplasm) | L-serine [extracellular space] <-> L-serine [periplasm] | several | - | OOONHCIN_03284 or OOONHCIN_02590 or OOONHCIN_01989 or OOONHCIN_01008 | -
nitric oxide transport via diffusion (extracellular to periplasm) | nitric oxide [extracellular space] <-> nitric oxide [periplasm] | several | - | OOONHCIN_03284 or OOONHCIN_02590 or OOONHCIN_01989 or OOONHCIN_01008 | -
nitrious oxide transport via diffusion (extracellular to periplasm) | dinitrogen oxide [extracellular space] <-> dinitrogen oxide [periplasm] | several | - | OOONHCIN_03284 or OOONHCIN_02590 or OOONHCIN_01989 or OOONHCIN_01008 | -
phenethylamine transport via diffusion (extracellular to periplasm) | 2-phenylethanaminium [extracellular space] <-> 2-phenylethanaminium [periplasm] | several | - | OOONHCIN_03284 or OOONHCIN_02590 or OOONHCIN_01989 or OOONHCIN_01008 | -
phenethylacetaldehyde transport via diffusion (extracellular to periplasm) | phenylacetaldehyde [extracellular space] <-> phenylacetaldehyde [periplasm] | several | - | OOONHCIN_03284 or OOONHCIN_02590 or OOONHCIN_01989 or OOONHCIN_01008 | -
N-acetyl-D-galactosamine 1-phosphate transport via diffusion (extracellular to periplasm) | N-acetyl-alpha-D-galactosamine 1-phosphate(2-) [extracellular space] <-> N-acetyl-alpha-D-galactosamine 1-phosphate(2-) [periplasm] | several | - | OOONHCIN_03284 or OOONHCIN_02590 or OOONHCIN_01989 or OOONHCIN_01008 | -
N-acetyl-D-galactosamine transport via diffusion (extracellular to periplasm) | N-acetyl-alpha-D-galactosamine [extracellular space] <-> N-acetyl-alpha-D-galactosamine [periplasm] | several | - | OOONHCIN_03284 or OOONHCIN_02590 or OOONHCIN_01989 or OOONHCIN_01008 | -
D-glucuronate 1-phosphate transport via diffusion (extracellular to periplasm) | 1-phosphonato-alpha-D-glucuronate(3-) [extracellular space] <-> 1-phosphonato-alpha-D-glucuronate(3-) [periplasm] | several | - | OOONHCIN_03284 or OOONHCIN_02590 or OOONHCIN_01989 or OOONHCIN_01008 | -
UDP-D-glucuronate transport via diffusion (extracellular to periplasm) | UDP-alpha-D-glucuronate(3-) [extracellular space] <-> UDP-alpha-D-glucuronate(3-) [periplasm] | several | - | OOONHCIN_03284 or OOONHCIN_02590 or OOONHCIN_01989 or OOONHCIN_01008 | -
isethionate transport via diffusion (extracellular to periplasm) | isethionate [extracellular space] <-> isethionate [periplasm] | several | - | OOONHCIN_03284 or OOONHCIN_02590 or OOONHCIN_01989 or OOONHCIN_01008 | -
UDPglucose transport via diffusion (extracellular to periplasm) | UDP-alpha-D-glucose(2-) [extracellular space] <-> UDP-alpha-D-glucose(2-) [periplasm] | several | - | OOONHCIN_03284 or OOONHCIN_02590 or OOONHCIN_01989 or OOONHCIN_01008 | -
UDPgalactose transport via diffusion (extracellular to periplasm) | UDP-alpha-D-galactose(2-) [extracellular space] <-> UDP-alpha-D-galactose(2-) [periplasm] | several | - | OOONHCIN_02590 or OOONHCIN_01989 or OOONHCIN_01008 or OOONHCIN_03284 | -
N-acetyl-D-glucosamine 1-phosphate transport via diffusion (extracellular to periplasm) | N-acetyl-alpha-D-glucosamine 1-phosphate(2-) [extracellular space] <-> N-acetyl-alpha-D-glucosamine 1-phosphate(2-) [periplasm] | several | - | OOONHCIN_03284 or OOONHCIN_02590 or OOONHCIN_01989 or OOONHCIN_01008 | -
UDP-N-acetyl-D-glucosamine transport via diffusion (extracellular to periplasm) | UDP-N-acetyl-alpha-D-glucosamine(2-) [extracellular space] <-> UDP-N-acetyl-alpha-D-glucosamine(2-) [periplasm] | several | - | OOONHCIN_03284 or OOONHCIN_02590 or OOONHCIN_01989 or OOONHCIN_01008 | -
UDP-N-acetyl-D-galactosamine transport via diffusion (extracellular to periplasm) | UDP-N-acetyl-alpha-D-galactosamine(2-) [extracellular space] <-> UDP-N-acetyl-alpha-D-galactosamine(2-) [periplasm] | several | - | OOONHCIN_03284 or OOONHCIN_02590 or OOONHCIN_01989 or OOONHCIN_01008 | -
Cyanide transport via diffusion (extracellular to periplasm) | hydrogen cyanide [extracellular space] <-> hydrogen cyanide [periplasm] | several | - | OOONHCIN_03284 or OOONHCIN_02590 or OOONHCIN_01989 or OOONHCIN_01008 | -
sulfite transport via diffusion (extracellular to periplasm) | sulfite [extracellular space] <-> sulfite [periplasm] | several | - | OOONHCIN_03284 or OOONHCIN_02590 or OOONHCIN_01989 or OOONHCIN_01008 | -
Thiocyanate transport via diffusion (extracellular to periplasm) | thiocyanate [extracellular space] <-> thiocyanate [periplasm] | several | - | OOONHCIN_03284 or OOONHCIN_02590 or OOONHCIN_01989 or OOONHCIN_01008 | -
L-methionine S-oxide diffusion (extracellular) | L-methionine (S)-S-oxide [extracellular space] <-> L-methionine (S)-S-oxide [periplasm] | several | - | OOONHCIN_03284 or OOONHCIN_02590 or OOONHCIN_01989 or OOONHCIN_01008 | -
L-methionine R-oxide diffusion (extracellular) | L-methionine (R)-S-oxide [extracellular space] <-> L-methionine (R)-S-oxide [periplasm] | several | - | OOONHCIN_03284 or OOONHCIN_02590 or OOONHCIN_01989 or OOONHCIN_01008 | -
3UMP transport via diffusion (extracellular to periplasm) | 3'-UMP(2-) [extracellular space] <-> 3'-UMP(2-) [periplasm] | several | - | OOONHCIN_03284 or OOONHCIN_02590 or OOONHCIN_01989 or OOONHCIN_01008 | -
methanesulfonate transport via diffusion (extracellular to periplasm) | methanesulfonate [extracellular space] <-> methanesulfonate [periplasm] | several | - | OOONHCIN_03284 or OOONHCIN_02590 or OOONHCIN_01989 or OOONHCIN_01008 | -
3GMP transport via diffusion (extracellular to periplasm) | guanosine 3'-monophosphate(2-) [extracellular space] <-> guanosine 3'-monophosphate(2-) [periplasm] | several | - | OOONHCIN_03284 or OOONHCIN_02590 or OOONHCIN_01989 or OOONHCIN_01008 | -
sulfate transport via diffusion (extracellular to periplasm) | sulfate [extracellular space] <-> sulfate [periplasm] | several | - | OOONHCIN_03284 or OOONHCIN_02590 or OOONHCIN_01989 or OOONHCIN_01008 | -
dopamine transport via diffusion (extracellular to periplasm) | dopaminium(1+) [extracellular space] <-> dopaminium(1+) [periplasm] | several | - | OOONHCIN_03284 or OOONHCIN_02590 or OOONHCIN_01989 or OOONHCIN_01008 | -
4-hydroxyphenylacetaldehyde transport via diffusion (extracellular to periplasm) | (4-hydroxyphenyl)acetaldehyde [extracellular space] <-> (4-hydroxyphenyl)acetaldehyde [periplasm] | several | - | OOONHCIN_03284 or OOONHCIN_02590 or OOONHCIN_01989 or OOONHCIN_01008 | -
spermidine transport via diffusion (extracellular to periplasm) | spermidine(3+) [extracellular space] <-> spermidine(3+) [periplasm] | several | - | OOONHCIN_01008 or OOONHCIN_03284 or OOONHCIN_02590 or OOONHCIN_01989 | -
ethanolamine transport via diffusion (extracellular) | ethanolaminium(1+) [extracellular space] <-> ethanolaminium(1+) [periplasm] | several | - | OOONHCIN_03284 or OOONHCIN_02590 or OOONHCIN_01989 or OOONHCIN_01008 | -
glycerophosphserine transport via diffusion (extracellular to periplasm) | sn-glycero-3-phosphoserine(1-) [extracellular space] <-> sn-glycero-3-phosphoserine(1-) [periplasm] | several | - | OOONHCIN_03284 or OOONHCIN_02590 or OOONHCIN_01989 or OOONHCIN_01008 | -
succinate transport via diffusion (extracellular to periplasm) | succinate(2-) [extracellular space] <-> succinate(2-) [periplasm] | several | - | OOONHCIN_03284 or OOONHCIN_02590 or OOONHCIN_01989 or OOONHCIN_01008 | -
sucrose transport transport via diffusion (extracellular to periplasm) | sucrose [extracellular space] <-> sucrose [periplasm] | several | - | OOONHCIN_03284 or OOONHCIN_02590 or OOONHCIN_01989 or OOONHCIN_01008 | -
Glycerol-2-phosphate transport via diffusion (extracellular to periplasm) | glycerol 2-phosphate(2-) [extracellular space] <-> glycerol 2-phosphate(2-) [periplasm] | several | - | OOONHCIN_03284 or OOONHCIN_02590 or OOONHCIN_01989 or OOONHCIN_01008 | -
phospho-L-serine transport via diffusion (extracellular to periplasm) | O-phosphonato-L-serine(2-) [extracellular space] <-> O-phosphonato-L-serine(2-) [periplasm] | several | - | OOONHCIN_03284 or OOONHCIN_02590 or OOONHCIN_01989 or OOONHCIN_01008 | -
Tartrate transport via diffusion (extracellular to periplasm) | L-tartrate(2-) [extracellular space] <-> L-tartrate(2-) [periplasm] | several | - | OOONHCIN_03284 or OOONHCIN_02590 or OOONHCIN_01989 or OOONHCIN_01008 | -
Ribose 5-phosphate transport via diffusion (extracellular to periplasm) | D-ribofuranose 5-phosphate(2-) [extracellular space] <-> D-ribofuranose 5-phosphate(2-) [periplasm] | several | - | OOONHCIN_03284 or OOONHCIN_02590 or OOONHCIN_01989 or OOONHCIN_01008 | -
phospho-L-threonine transport via diffusion (extracellular to periplasm) | O-phosphonato-L-threonine(2-) [extracellular space] <-> O-phosphonato-L-threonine(2-) [periplasm] | several | - | OOONHCIN_03284 or OOONHCIN_02590 or OOONHCIN_01989 or OOONHCIN_01008 | -
phopho-L-tyrosine transport via diffusion (extracellular to periplasm) | O(4)-phosphonatotyrosine(2-) [extracellular space] <-> O(4)-phosphonatotyrosine(2-) [periplasm] | several | - | OOONHCIN_03284 or OOONHCIN_02590 or OOONHCIN_01989 or OOONHCIN_01008 | -
taurine transport via diffusion (extracellular to periplasm) | taurine [extracellular space] <-> taurine [periplasm] | several | - | OOONHCIN_03284 or OOONHCIN_02590 or OOONHCIN_01989 or OOONHCIN_01008 | -
L-threonine transport via diffusion (extracellular to periplasm) | L-threonine zwitterion [extracellular space] <-> L-threonine zwitterion [periplasm] | several | - | OOONHCIN_03284 or OOONHCIN_02590 or OOONHCIN_01989 or OOONHCIN_01008 | -
thymidine transport via diffusion (extracellular to periplasm) | thymidine [extracellular space] <-> thymidine [periplasm] | several | - | OOONHCIN_03284 or OOONHCIN_02590 or OOONHCIN_01989 or OOONHCIN_01008 | -
citrate transport via diffusion (extracellular to periplasm) | citrate(3-) [extracellular space] <-> citrate(3-) [periplasm] | several | - | OOONHCIN_03284 or OOONHCIN_02590 or OOONHCIN_01989 or OOONHCIN_01008 | -